One subsystem of AGORA2 Escherichia coli BL21, a genome-scale metabolic model of Escherichia coli BL21, version 2.01: 12 reactions and 10 genes.

reaction | equation | compartment | EC | gene rule | PMID
3-methyl-2-oxobutanoate hydroxymethyltransferase | 3-methyl-2-oxobutanoate + Water + 5,10-Methylenetetrahydrofolate -> 2-Dehydropantoate + 5,6,7,8-Tetrahydrofolate | cytosol | 2.1.2.11 | 511693.5.141.peg | -
2-dehydropantoate 2-reductase | 2-Dehydropantoate + proton + Nicotinamide adenine dinucleotide phosphate - reduced -> Nicotinamide adenine dinucleotide phosphate + (R)-Pantoate | cytosol | 1.1.1.169 | 511693.5.406.peg | -
pantothenate synthase | beta-alanine + ATP + (R)-Pantoate -> AMP + proton + (R)-Pantothenate + Diphosphate | cytosol | 6.3.2.1 | 511693.5.140.peg | -
Pantothenate Kinase | ATP + (R)-Pantothenate -> D-4-Phosphopantothenate + ADP + proton | cytosol | 2.7.1.33 | 511693.5.4072_7.peg | -
Phosphopantothenate-Cysteine Ligase | D-4-Phosphopantothenate + ATP + L-cysteine -> N-((R)-4-Phosphopantothenoyl)-L-cysteine + AMP + proton + Diphosphate | cytosol | 6.3.2.-, 6.3.2.5 | SR36_RS18070 | -
Phosphopantothenoylcysteine Decarboxylase | N-((R)-4-Phosphopantothenoyl)-L-cysteine + proton -> Carbon dioxide + Pantetheine 4-phosphate | cytosol | 4.1.1.36 | 511693.5.3689.peg | -
Phosphopantetheine Adenylyltransferase (Ec 2.7.7.3) | ATP + proton + Pantetheine 4-phosphate -> Dephospho-CoA + Diphosphate | cytosol | - | 511693.5.3684_15.peg | -
Dephospho Coenzyme A Kinase | ATP + Dephospho-CoA -> ADP + Coenzyme A + proton | cytosol | 2.7.1.24 | 511693.5.110_12.peg | -
ATP:Pantothenate 4-Phosphotransferase | ATP + pantetheine <-> ADP + proton + Pantetheine 4-phosphate | cytosol | 2.7.1.33 | 511693.5.4072_7.peg | -
(R)-4-Phosphopantothenate:L-Cysteine Ligase Ec:6.3.2.5 | D-4-Phosphopantothenate + CTP + L-cysteine -> N-((R)-4-Phosphopantothenoyl)-L-cysteine + CMP + proton + Diphosphate | cytosol | 6.3.2.5 | 511693.5.3689.peg | -
acyl-carrier protein synthase | apoprotein + Coenzyme A -> acyl carrier protein + proton + adenosine 3,5-bismonophosphate(4-) | cytosol | 2.7.8.7 | SR36_RS12575 | -
[acyl-carrier-protein] phosphodiesterase | acyl carrier protein + Water -> apoprotein + proton + Pantetheine 4-phosphate | cytosol | 3.1.4.14 | SR36_RS01845 | -

Subsystem: CoA synthesis